tetrahydromonapterin biosynthesis in an organism or community that the file does not name
Subsystem of 1_base (AuReMe/MeneVal), a genome-scale metabolic model of an organism or community that the file does not name. It holds 3 reactions and 4 genes.

1. GTP cyclohydrolase I
   H2O + GTP => H+ + formate + 7,8-dihydroneopterin 3'-triphosphate  (cytosol)
   Genes: (c2688) or (c3360)

2. D-erythro-7,8-dihydroneopterin triphosphate epimerase
   7,8-dihydroneopterin 3'-triphosphate <=> 7,8-dihydromonapterin triphosphate  (cytosol)
   Genes: c2846

3. RXN0-6367
   H+ + 7,8-dihydromonapterin + NADPH => 5,6,7,8-tetrahydromonapterin + NADP+  (cytosol)
   Genes: c1998

Genes: c2688, c3360, c2846, c1998